Degradation of aromatic compounds - Bradyrhizobium huanghuaihaiense CB3035
KEGG pathway bhua01220
Organism: Bradyrhizobium huanghuaihaiense CB3035
Projected from a reference pathway through KEGG orthologs, so not all of it need apply to this organism.
Only part of this genome's gene assignments is listed here.
Class: Pathway map

Microorganisms are known to be capable of degrading diverse chemical substances including man-made chemicals in the environment that are mostly aromatic compounds. This diagram illustrates combination patterns of reaction modules for biodegradation of aromatic compounds, consisting of three main types of ring dihydroxylation modules, followed by meta- or ortho-cleavage modules, together with an optional preprocessing module for converting methyl group to carboxyl group on the aromatic ring.

Reactions
- 2-Hydroxymuconate <=> gamma-Oxalocrotonate (R03966, EC 5.3.2.6). Catalysed by 4-oxalocrotonate tautomerase: N2603_15515.
- 2-Hydroxy-5-methyl-cis,cis-muconate <=> 2-Oxo-5-methyl-cis-muconate (R05389, EC 5.3.2.6). Catalysed by 4-oxalocrotonate tautomerase: N2603_15515.
- 2-Oxo-2,3-dihydrofuran-5-acetate => 3-Oxoadipate. 2-Oxo-2,3-dihydrofuran-5-acetate + H2O <=> 3-Oxoadipate (R02991, EC 3.1.1.24). Catalysed by 3-oxoadipate enol-lactonase: pcaD (N2603_16855).
- 3,4-Dihydroxybenzoate => 3-Carboxy-cis,cis-muconate. 3,4-Dihydroxybenzoate + Oxygen <=> 3-Carboxy-cis,cis-muconate (R01631, EC 1.13.11.3). Catalysed by protocatechuate 3,4-dioxygenase, beta subunit: pcaH (N2603_34905), pcaH (N2603_44300).
- 4-Hydroxybenzoate => 3,4-Dihydroxybenzoate. 4-Hydroxybenzoate + Oxygen + NADPH + H+ <=> 3,4-Dihydroxybenzoate + NADP+ + H2O (R01298, EC 1.14.13.2). Catalysed by p-hydroxybenzoate 3-monooxygenase: pobA (N2603_04515), pobA (N2603_34885).
